Transport [c, p] in Saccharomyces cerevisiae S288C
Subsystem of Model Exported from COBRA Toolbox (hongzhonglu/yeast_GEM_multi_omics_analysis), a genome-scale metabolic model of Saccharomyces cerevisiae S288C. It holds 27 reactions and 2 genes.

1. 4-hydroxy-2-oxoglutarate transport (r_1610)
   4-hydroxy-2-oxoglutarate (s_0282) <=> 4-hydroxy-2-oxoglutarate (s_0284)  (cytoplasm)

2. acetylcarnitine transport (r_1638)
   O-acetylcarnitine (s_1237) => O-acetylcarnitine (s_1235)  (cytoplasm)

3. AKG transporter, peroxisome (r_1647)
   2-oxoglutarate (s_0180) <=> 2-oxoglutarate (s_0184)  (cytoplasm)

4. aspartate-glutamate transporter (r_1659)
   L-aspartate (s_0973) + L-glutamate (s_0995) <=> L-aspartate (s_0976) + L-glutamate (s_0991)  (cytoplasm)

5. carnitine transport (r_1673)
   (R)-carnitine (s_0021) => (R)-carnitine (s_0024)  (cytoplasm)

6. carnitine-acetylcarnitine carrier (r_1674)
   (R)-carnitine (s_0021) + O-acetylcarnitine (s_1237) => (R)-carnitine (s_0024) + O-acetylcarnitine (s_1235)  (cytoplasm)

7. CO2 transport (r_1695)
   CO2 (s_0456) <=> CO2 (s_0462)  (cytoplasm)

8. coenzyme A transport (r_1700)
   CoA (s_0534) <=> CoA (s_0529)  (cytoplasm)

9. diphosphate transport (r_1747)
   diphosphate (s_0633) <=> diphosphate (s_0638)  (cytoplasm)

10. fatty acid transport (r_1774)
   palmitate (s_1286) <=> palmitate (s_1291)  (cytoplasm)
   Genes: PXA2 and PXA1

11. fatty acid transport (r_1776)
   octanoate (s_1248) <=> octanoate (s_1253)  (cytoplasm)

12. glyoxylate transport (r_1817)
   glyoxylate (s_0779) <=> glyoxylate (s_0781)  (cytoplasm)

13. H+ diffusion (r_1830)
   H+ (s_0794) <=> H+ (s_0801)  (cytoplasm)

14. L-erythro-4-hydroxyglutamate transport (r_1885)
   erythro-4-hydroxy-L-glutamic acid (s_0677) <=> erythro-4-hydroxy-L-glutamic acid (s_0679)  (cytoplasm)

15. NMN transport (r_1971)
   NMN (s_1224) <=> NMN (s_1228)  (cytoplasm)

16. O2 transport (r_1980)
   oxygen (s_1275) <=> oxygen (s_1279)  (cytoplasm)

17. oxidized thioredoxin transport (r_1991)
   TRX1 disulphide (s_1620) <=> TRX1 disulphide (s_1623)  (cytoplasm)

18. reduced thioredoxin transport (r_2037)
   TRX1 (s_1616) <=> TRX1 (s_1619)  (cytoplasm)

19. tyrosine transport (r_2087)
   L-tyrosine (s_1051) <=> L-tyrosine (s_1054)  (cytoplasm)

20. water diffusion (r_2098)
   H2O (s_0803) <=> H2O (s_0809)  (cytoplasm)

21. butyrate (n-C4:0) transport, cytoplasm-peroxisome (r_2229)
   butyrate (s_2828) <=> butyrate (s_2882)  (cytoplasm)

22. hexanoate (n-C6:0) transport, cytoplasm-peroxisome (r_2230)
   hexanoate (s_2829) <=> hexanoate (s_2883)  (cytoplasm)

23. 3-(4-hydroxyphenyl)pyruvate transport (r_4601)
   3-(4-hydroxyphenyl)pyruvate (s_0204) + H+ (s_0794) <=> 3-(4-hydroxyphenyl)pyruvate (s_0206) + H+ (s_0801)  (cytoplasm)

24. propionate transport, cytosol (r_4686)
   propionate (s_4251) <=> propionate (s_4250)  (cytoplasm)
   Note: added for FA ester pathways (PR #190)

25. citrate/isocitrate antiport (r_1688)
   citrate (s_0522) + isocitrate (s_0942) <=> citrate (s_0525) + isocitrate (s_0940)  (cytoplasm)

26. citrate/malate antiport (r_1689)
   (S)-malate (s_0066) + citrate (s_0525) <=> (S)-malate (s_0069) + citrate (s_0522)  (cytoplasm)

27. malate/oxaloacetate shuttle (r_1930)
   (S)-malate (s_0069) + oxaloacetate (s_1271) <=> (S)-malate (s_0066) + oxaloacetate (s_1274)  (cytoplasm)

Genes: PXA2, PXA1